One subsystem of Gut microbiome atlas model msp_0824, a genome-scale metabolic model of [Clostridium] sp. CAG:967 (metagenomic species pangenome msp_0824): 3 reactions.
The model file names no subsystems; reactions are grouped by the subsystem or pathway that their identifiers have in BiGG, VMH, KEGG or MetaCyc, so a group may be only a fragment of its pathway.

- NADH + H+ + Acetoacetyl-CoA → NAD + (S)-3-Hydroxybutyryl-CoA in the cytosol. (S)-3-Hydroxybutanoyl-CoA:NAD+ oxidoreductase (EC 1.1.1.35, 1.1.1.211), no gene assigned.
- NADH + H+ + RCHO → NAD + 1-Alcohol in the cytosol. primary_alcohol:NAD+ oxidoreductase (EC 1.1.1.1, 1.1.1.71), no gene assigned.
- NAD + Reduced rubredoxin ⇌ NADH + H+ + Oxidized rubredoxin in the cytosol. Rubredoxin:NAD+ oxidoreductase (EC 1.18.1.1, 1.18.1.4), no gene assigned.

Subsystem: Fatty Acid Degradation